MetaCyc:urea cycle in an organism or community that the file does not name
Subsystem of Model Exported from COBRA Toolbox (emilpaulitz/PCM), a genome-scale metabolic model of an organism or community that the file does not name. It holds 10 reactions and 7 genes.

reaction | equation | compartment | EC | gene rule | PMID
rxn07456 | 2 Adenosine 5-triphosphate + Bicarbonate + Ammonia + 5.90899 prot_G00131 -> 2 Adenosine 5-diphosphate + Orthophosphate + 2 H+, proton + Carbamoyl phosphate | chloroplast | 6.3.5.5 | ATAre_6_1G36500 | -
2-(Nomega-L-arginino)succinate arginine-lyase (fumarate-forming) (reversible) | L-Arginine + 2 H+, proton + Fumarate + 0.00456731 prot_G01498 -> N-(L-Arginino)succinate | chloroplast | 4.3.2.1 | ATAre_6_5G19180 | -
2-(Nomega-L-arginino)succinate arginine-lyase (fumarate-forming) | N-(L-Arginino)succinate + 0.00456731 prot_G01498 -> L-Arginine + 2 H+, proton + Fumarate | chloroplast | 4.3.2.1 | ATAre_6_5G19180 | -
L-arginine amidinohydrolase | H2O, water + L-Arginine + 0.00931979 prot_Q9ZPF5 -> L-Ornithine + Urea | chloroplast | 3.5.3.1 | At4g08870 | -
L-arginine amidinohydrolase (reversible) | L-Ornithine + Urea + 0.00931979 prot_Q9ZPF5 -> H2O, water + L-Arginine | chloroplast | 3.5.3.1 | At4g08870 | -
Carbamoyl-phosphate:L-ornithine carbamoyltransferase | L-Ornithine + Carbamoyl phosphate + 0.0126741 prot_G00069 -> Orthophosphate + L-Citrulline | chloroplast | 2.1.3.3 | ATAre_6_1G66940 | -
Carbamoyl-phosphate:L-ornithine carbamoyltransferase (reversible) | Orthophosphate + L-Citrulline + 0.105617 prot_G00069 -> L-Ornithine + Carbamoyl phosphate | chloroplast | 2.1.3.3 | ATAre_6_1G66940 | -
L-Citrulline:L-aspartate ligase (AMP-forming) | Adenosine 5-triphosphate + Aspartate + L-Citrulline + 0.723684 prot_G01142 -> Adenosine 5-monophosphate + Diphosphate, Pyrophosphate + N-(L-Arginino)succinate | chloroplast | 6.3.4.5 | ATAre_6_4G31800 | -
rxn07456 | 2 Adenosine 5-triphosphate + Bicarbonate + Ammonia + 2.1409 prot_G00727 -> 2 Adenosine 5-diphosphate + Orthophosphate + 2 H+, proton + Carbamoyl phosphate | chloroplast | 6.3.5.5 | ATAre_6_3G27200 | -
rxn07456 | 2 Adenosine 5-triphosphate + Bicarbonate + Ammonia + 2.31694 prot_G00906 -> 2 Adenosine 5-diphosphate + Orthophosphate + 2 H+, proton + Carbamoyl phosphate | chloroplast | 6.3.5.5 | ATAre_6_3G36580 | -

Genes: At4g08870, ATAre_6_5G19180, ATAre_6_1G66940, ATAre_6_4G31800, ATAre_6_1G36500, ATAre_6_3G27200, ATAre_6_3G36580